A KEGG organism pathway
Organism: Thermaerobacter composti (Prokaryotes > Bacteria > Clostridia > Thermaerobacter)
Derived from the reference map by orthology, which does not show that the pathway is active here.
Only part of this genome's gene assignments is listed here. (part 6 of 6)

Further reactions:
* Biotin <=> Biotinyl-5'-AMP. ATP + Biotin <=> Diphosphate + Biotinyl-5'-AMP (R01074, EC 6.3.4.15). Catalysed by BirA family transcriptional regulator, biotin operon repressor / biotin---[acetyl-CoA-carboxylase] ligase: Q5761_06650.
* Biotinyl-5'-AMP <=> Holo-[carboxylase]. Biotinyl-5'-AMP + Apo-[carboxylase] <=> AMP + Holo-[carboxylase] (R05145, EC 6.3.4.15). Catalysed by BirA family transcriptional regulator, biotin operon repressor / biotin---[acetyl-CoA-carboxylase] ligase: Q5761_06650.
* Starch <=> Dextrin. Starch <=> Dextrin + Maltose (R02112, EC 3.2.1.1). Catalysed by maltose alpha-D-glucosyltransferase / alpha-amylase: treS (Q5761_10250).
* Maltodextrin <=> Maltose. Maltodextrin + H2O <=> Maltose (R11262, EC 3.2.1.1). Catalysed by maltose alpha-D-glucosyltransferase / alpha-amylase: treS.
* Maltose <=> alpha,alpha-Trehalose (R01557, EC 5.4.99.16). Catalysed by maltose alpha-D-glucosyltransferase / alpha-amylase: treS.
* S-Adenosyl-L-homocysteine <=> S-Inosyl-L-homocysteine. S-Adenosyl-L-homocysteine + H2O <=> S-Inosyl-L-homocysteine + Ammonia (R00193, EC 3.5.4.28). Catalysed by 5-methylthioadenosine/S-adenosylhomocysteine deaminase: Q5761_05390.
* 4a-Hydroxytetrahydrobiopterin <=> Dihydrobiopterin. 4a-Hydroxytetrahydrobiopterin <=> Dihydrobiopterin + H2O (R04734, EC 4.2.1.96). Catalysed by 4a-hydroxytetrahydrobiopterin dehydratase: Q5761_07385.
* Molybdoenzyme molybdenum cofactor <=> Guanylyl molybdenum cofactor. Molybdoenzyme molybdenum cofactor + GTP <=> Guanylyl molybdenum cofactor + Diphosphate (R11581, EC 2.7.7.77). Catalysed by molybdenum cofactor guanylyltransferase: Q5761_07485.
* Ureidoacrylate <=> Aminoacrylate. Ureidoacrylate + H2O <=> Aminoacrylate + Carbamate (R09980, EC 3.5.1.110). Catalysed by ureidoacrylate peracid hydrolase: Q5761_09215.
* 5-Oxoproline <=> L-Glutamate. ATP + 5-Oxoproline + 2 H2O <=> ADP + Orthophosphate + L-Glutamate (R00251, EC 3.5.2.9). Catalysed by 5-oxoprolinase (ATP-hydrolysing) subunit A: Q5761_09565.
* Propanoate <=> Propanoyl-CoA. ATP + Propanoate + CoA <=> AMP + Diphosphate + Propanoyl-CoA (R00925, EC 6.2.1.1). Catalysed by acetyl-CoA synthetase: acs, Q5761_06670.
* D-Tagatose 6-phosphate <=> D-Tagatose 1,6-bisphosphate. D-Tagatose 6-phosphate + ATP <=> D-Tagatose 1,6-bisphosphate + ADP (R03236, EC 2.7.1.11). Catalysed by 6-phosphofructokinase 1: pfkA.
* D-Tagatose 1,6-bisphosphate <=> D-Glyceraldehyde 3-phosphate. D-Tagatose 1,6-bisphosphate <=> Glycerone phosphate + D-Glyceraldehyde 3-phosphate (R01069, EC 4.1.2.40). Catalysed by tagatose 1,6-diphosphate aldolase GatY/KbaY: Q5761_07655, Q5761_09600.
* D-Tagatose 6-phosphate <=> D-Tagatose 1,6-bisphosphate. CTP + D-Tagatose 6-phosphate <=> CDP + D-Tagatose 1,6-bisphosphate (R03237, EC 2.7.1.11). Catalysed by 6-phosphofructokinase 1: pfkA.
* D-Tagatose 6-phosphate <=> D-Tagatose 1,6-bisphosphate. UTP + D-Tagatose 6-phosphate <=> UDP + D-Tagatose 1,6-bisphosphate (R03238, EC 2.7.1.11). Catalysed by 6-phosphofructokinase 1: pfkA.
* D-Tagatose 6-phosphate <=> D-Tagatose 1,6-bisphosphate. ITP + D-Tagatose 6-phosphate <=> IDP + D-Tagatose 1,6-bisphosphate (R03239, EC 2.7.1.11). Catalysed by 6-phosphofructokinase 1: pfkA.
* myo-Inositol 4-phosphate <=> myo-Inositol. myo-Inositol 4-phosphate + H2O <=> myo-Inositol + Orthophosphate (R01186, EC 3.1.3.25). Catalysed by myo-inositol-1(or 4)-monophosphatase: Q5761_03770.
* 1D-myo-Inositol 3-phosphate <=> CDP-1L-myo-inositol. CTP + 1D-myo-Inositol 3-phosphate <=> Diphosphate + CDP-1L-myo-inositol (R09669, EC 2.7.7.74). Catalysed by 1L-myo-inositol 1-phosphate cytidylyltransferase / CDP-L-myo-inositol myo-inositolphosphotransferase: Q5761_00445.
* CDP-1L-myo-inositol <=> Bis(1L-myo-inositol)-3,1'-phosphate 1-phosphate. CDP-1L-myo-inositol + 1D-myo-Inositol 3-phosphate <=> CMP + Bis(1L-myo-inositol)-3,1'-phosphate 1-phosphate (R09670, EC 2.7.8.34). Catalysed by 1L-myo-inositol 1-phosphate cytidylyltransferase / CDP-L-myo-inositol myo-inositolphosphotransferase: Q5761_00445.
* Glycerone <=> Glycerone phosphate. Phosphoenolpyruvate + Glycerone <=> Pyruvate + Glycerone phosphate (R01012, EC 2.7.1.121). Catalysed by phosphoenolpyruvate---glycerone phosphotransferase subunit DhaK: dhaK (Q5761_08300); phosphoenolpyruvate---glycerone phosphotransferase subunit DhaL: dhaL (Q5761_08295); phosphoenolpyruvate---glycerone phosphotransferase subunit DhaM: dhaM (Q5761_08290).
* 4-Aminobutyraldehyde <=> 4-Aminobutanoate. 4-Aminobutyraldehyde + NADP+ + H2O <=> 4-Aminobutanoate + NADPH + H+ (R01986, EC 1.2.1.3). Catalysed by aldehyde dehydrogenase (NAD+): Q5761_07790.
* 4-Aminobutyraldehyde <=> 4-Aminobutanoate. 4-Aminobutyraldehyde + NAD+ + H2O <=> 4-Aminobutanoate + NADH + H+ (R02549, EC 1.2.1.3). Catalysed by aldehyde dehydrogenase (NAD+): Q5761_07790.
* 3,4-Dihydroxymandelaldehyde <=> 3,4-Dihydroxyphenylethyleneglycol. 3,4-Dihydroxyphenylethyleneglycol + NAD+ <=> 3,4-Dihydroxymandelaldehyde + NADH + H+ (R04880, EC 1.1.1.1). Catalysed by alcohol dehydrogenase: Q5761_09255; alcohol dehydrogenase, propanol-preferring: Q5761_11025.
* L-Glutamate 5-semialdehyde <=> L-Glutamate. L-Glutamate 5-semialdehyde + NAD+ + H2O <=> L-Glutamate + NADH + H+ (R00245, EC 1.2.1.88). Catalysed by 1-pyrroline-5-carboxylate dehydrogenase: pruA.
* 3'-Phosphoadenylyl sulfate <=> Adenylyl sulfate. 3'-Phosphoadenylyl sulfate + H2O <=> Adenylyl sulfate + Orthophosphate (R00508, EC 3.1.3.7). Catalysed by 3'(2'), 5'-bisphosphate nucleotidase: cysQ (Q5761_03360); bifunctional oligoribonuclease and PAP phosphatase NrnA: Q5761_05025.
* Galactitol <=> Galactitol 1-phosphate. Galactitol + Protein N(pi)-phospho-L-histidine <=> Galactitol 1-phosphate + Protein histidine (R05570, EC 2.7.1.200). Catalysed by galactitol PTS system EIIA component: Q5761_09275; galactitol PTS system EIIB component: Q5761_09335.
* sn-Glycerol 3-phosphate <=> Glycerol. ATP + Glycerol <=> ADP + sn-Glycerol 3-phosphate (R00847, EC 2.7.1.30). Catalysed by glycerol kinase: glpK (Q5761_08285).
* sn-Glycerol 3-phosphate <=> Glycerone phosphate. sn-Glycerol 3-phosphate + FAD <=> Glycerone phosphate + FADH2 (R00848, EC 1.1.5.3). Catalysed by glycerol-3-phosphate dehydrogenase: Q5761_08280.
* sn-Glycerol 3-phosphate <=> 1-Acyl-sn-glycerol 3-phosphate. Acyl phosphate + sn-Glycerol 3-phosphate <=> 1-Acyl-sn-glycerol 3-phosphate + Orthophosphate (R12241, EC 2.3.1.275). Catalysed by acyl phosphate:glycerol-3-phosphate acyltransferase: Q5761_03785, plsY (Q5761_05470).
* Acylglycerone phosphate <=> O-Alkylglycerone phosphate. Acylglycerone phosphate + Long-chain alcohol <=> O-Alkylglycerone phosphate + Long-chain acid anion (R04311, EC 2.5.1.26). Catalysed by alkyldihydroxyacetonephosphate synthase: Q5761_08120, Q5761_09050.
* 1,2-Diacyl-sn-glycerol <=> Phosphatidate. ATP + 1,2-Diacyl-sn-glycerol <=> ADP + Phosphatidate (R02240, EC 2.7.1.107). Catalysed by diacylglycerol kinase (ATP): Q5761_11210; diacylglycerol kinase (ATP): Q5761_12320.
* 1,2-Diacyl-sn-glycerol <=> 1,2-Diacyl-3-alpha-D-glucosyl-sn-glycerol. UDP-glucose + 1,2-Diacyl-sn-glycerol <=> UDP + 1,2-Diacyl-3-alpha-D-glucosyl-sn-glycerol (R10850, EC 2.4.1.337). Catalysed by 1,2-diacylglycerol 3-alpha-glucosyltransferase: Q5761_05900.
* N-Acetyl-D-glucosamine 6-phosphate <=> D-Glucosamine 6-phosphate. N-Acetyl-D-glucosamine 6-phosphate + H2O <=> D-Glucosamine 6-phosphate + Acetate (R02059, EC 3.5.1.25). Catalysed by N-acetylglucosamine-6-phosphate deacetylase: nagA (Q5761_02790), nagA (Q5761_09610).
* N-Acetyl-D-glucosamine 6-phosphate <=> N-Acetylmuramic acid 6-phosphate. (R)-Lactate + N-Acetyl-D-glucosamine 6-phosphate <=> N-Acetylmuramic acid 6-phosphate + H2O (R08555, EC 4.2.1.126). Catalysed by N-acetylmuramic acid 6-phosphate etherase: murQ (Q5761_02780).
* D-Glucose 6-phosphate <=> D-Glucose. ATP + D-Glucose <=> ADP + D-Glucose 6-phosphate (R00299, EC 2.7.1.2). Catalysed by glucokinase: Q5761_02355, Q5761_07645.
* D-Glucose 6-phosphate <=> D-Fructose 6-phosphate (R00771, EC 5.3.1.9). Catalysed by glucose/mannose-6-phosphate isomerase: Q5761_02045, Q5761_07650.
* D-Glucose 6-phosphate <=> 1D-myo-Inositol 3-phosphate (R07324, EC 5.5.1.4). Catalysed by myo-inositol-1-phosphate synthase: Q5761_00440.
* D-Ornithine <=> 5-Amino-2-oxopentanoic acid. D-Ornithine + 2-Oxo acid <=> 5-Amino-2-oxopentanoic acid + D-Amino acid (R02459, EC 2.6.1.21). Catalysed by D-alanine transaminase: dat.
* Glutathione <=> Cys-Gly. Glutathione + H2O <=> Cys-Gly + L-Glutamate (R00494, EC 3.4.19.13). Catalysed by gamma-glutamyltranspeptidase / glutathione hydrolase: Q5761_07530.
* Cys-Gly <=> Glycine + L-Cysteine. Cys-Gly + H2O <=> L-Cysteine + Glycine (R00899, EC 3.4.11.1). Catalysed by leucyl aminopeptidase: Q5761_05260.
* Glutathione <=> (5-L-Glutamyl)-L-amino acid. Glutathione + L-Amino acid <=> Cys-Gly + (5-L-Glutamyl)-L-amino acid (R01262, EC 2.3.2.2). Catalysed by gamma-glutamyltranspeptidase / glutathione hydrolase: Q5761_07530.
* R-S-Glutathione <=> R-S-Cysteinylglycine. R-S-Glutathione + H2O <=> R-S-Cysteinylglycine + L-Glutamate (R03916, EC 2.3.2.2). Catalysed by gamma-glutamyltranspeptidase / glutathione hydrolase: Q5761_07530.
* R-S-Cysteinylglycine <=> S-Substituted L-cysteine. R-S-Cysteinylglycine + H2O <=> S-Substituted L-cysteine + Glycine (R04951, EC 3.4.11.1). Catalysed by leucyl aminopeptidase: Q5761_05260.
* Peptide <=> L-Proline. Peptide + H2O <=> L-Proline + Peptide (R00135, EC 3.4.11.5). Catalysed by proline iminopeptidase: Q5761_01555.
* Formamide <=> Ammonia. Formamide + H2O <=> Formate + Ammonia (R00524, EC 3.5.1.49). Catalysed by formamidase: Q5761_02670, Q5761_03200.
* L-Asparagine <=> L-Aspartate. ATP + L-Aspartate + L-Glutamine + H2O <=> AMP + Diphosphate + L-Asparagine + L-Glutamate (R00578, EC 6.3.5.4). Catalysed by asparagine synthase (glutamine-hydrolysing): asnB (Q5761_02715), asnB (Q5761_03015).
* ITP <=> IDP. ITP + H2O <=> IDP + Orthophosphate (R00719, EC 3.6.1.73). Catalysed by inosine/xanthosine triphosphatase: yjjX (Q5761_06980).
* ITP <=> IMP. ITP + H2O <=> IMP + Diphosphate (R00720, EC 3.6.1.66). Catalysed by XTP/dITP diphosphohydrolase: Q5761_11585; nucleoside triphosphate diphosphatase: mazG.
* ITP <=> IDP. ATP + IDP <=> ADP + ITP (R00722, EC 2.7.4.6). Catalysed by nucleoside-diphosphate kinase: ndk.
* Ethanol <=> Acetaldehyde. Ethanol + NAD+ <=> Acetaldehyde + NADH + H+ (R00754, EC 1.1.1.1). Catalysed by alcohol dehydrogenase: Q5761_09255; alcohol dehydrogenase, propanol-preferring: Q5761_11025.
* D-Sorbitol <=> D-Fructose. D-Sorbitol + NAD+ <=> D-Fructose + NADH + H+ (R00875, EC 1.1.1.14). Catalysed by L-iditol 2-dehydrogenase: Q5761_01850, Q5761_01855.
* Dolichyl phosphate D-mannose <=> GDP-mannose + Dolichyl phosphate. GDP-mannose + Dolichyl phosphate <=> GDP + Dolichyl phosphate D-mannose (R01009, EC 2.4.1.83). Catalysed by dolichol-phosphate mannosyltransferase: Q5761_03110.
* ADP-ribose <=> D-Ribose 5-phosphate. ADP-ribose + H2O <=> AMP + D-Ribose 5-phosphate (R01054, EC 3.6.1.13, 3.6.1.-). Catalysed by ADP-ribose diphosphatase: Q5761_05680.
* Acyl-[acyl-carrier protein] <=> trans-2,3-Dehydroacyl-[acyl-carrier protein]. Acyl-[acyl-carrier protein] + NADP+ <=> trans-2,3-Dehydroacyl-[acyl-carrier protein] + NADPH + H+ (R01404, EC 1.3.1.10). Catalysed by enoyl-[acyl-carrier protein] reductase I: Q5761_06730.
* D-Xylose <=> D-Xylulose (R01432, EC 5.3.1.5). Catalysed by xylose isomerase: Q5761_10000.
* Cob(I)alamin <=> Cobamide coenzyme. ATP + Cob(I)alamin <=> Triphosphate + Cobamide coenzyme (R01492, EC 2.5.1.17). Catalysed by cob(I)alamin adenosyltransferase: Q5761_00405.
* Deoxycytidine <=> dCMP. dCMP + H2O <=> Deoxycytidine + Orthophosphate (R01664, EC 3.1.3.5). Catalysed by 5'/3'-nucleotidase: surE.
* (R)-S-Lactoylglutathione <=> (R)-Lactate. (R)-S-Lactoylglutathione + H2O <=> Glutathione + (R)-Lactate (R01736, EC 3.1.2.6). Catalysed by hydroxyacylglutathione hydrolase: Q5761_08410.
* O-Acetyl-L-homoserine <=> L-Homoserine. Acetyl-CoA + L-Homoserine <=> CoA + O-Acetyl-L-homoserine (R01776, EC 2.3.1.31). Catalysed by homoserine O-acetyltransferase/O-succinyltransferase: Q5761_06600.
* O-Acetyl-L-homoserine <=> L-Homocysteine. O-Acetyl-L-homoserine + Thiosulfate + Thioredoxin + H+ <=> L-Homocysteine + Sulfite + Thioredoxin disulfide + Acetate (R02026). Catalysed by cystathionine gamma-synthase: Q5761_08215.
* Imidazole-4-acetaldehyde <=> Imidazole-4-acetate. Imidazole-4-acetaldehyde + NAD+ + H2O <=> Imidazole-4-acetate + NADH + H+ (R04065, EC 1.2.1.3). Catalysed by aldehyde dehydrogenase (NAD+): Q5761_07790.
* Nicotinamide-beta-riboside <=> Nicotinamide D-ribonucleotide. Nicotinamide D-ribonucleotide + H2O <=> Nicotinamide-beta-riboside + Orthophosphate (R02323, EC 3.1.3.5). Catalysed by 5'/3'-nucleotidase: surE.
* Nicotinamide D-ribonucleotide <=> NAD+. NAD+ + H2O <=> AMP + Nicotinamide D-ribonucleotide (R00103, EC 3.6.1.9). Catalysed by nucleoside triphosphate diphosphatase: mazG.
* Nicotinamide D-ribonucleotide <=> NAD+. ATP + Nicotinamide D-ribonucleotide <=> Diphosphate + NAD+ (R00137, EC 2.7.7.18). Catalysed by nicotinate-nucleotide adenylyltransferase: nadD.
* Deoxyuridine <=> dUMP. ATP + Deoxyuridine <=> ADP + dUMP (R02099, EC 2.7.1.21). Catalysed by thymidine kinase: Q5761_06320.
* Deoxyuridine <=> dUMP. dUMP + H2O <=> Deoxyuridine + Orthophosphate (R02102, EC 3.1.3.5). Catalysed by 5'/3'-nucleotidase: surE.
* Deoxyuridine <=> Uracil. Deoxyuridine + Orthophosphate <=> Uracil + 2-Deoxy-D-ribose 1-phosphate (R02484, EC 2.4.2.2). Catalysed by pyrimidine-nucleoside phosphorylase: Q5761_06310.
* beta-D-Fructose 6-phosphate <=> alpha-D-Glucose 6-phosphate. alpha-D-Glucose 6-phosphate <=> beta-D-Fructose 6-phosphate (R02740, EC 5.3.1.9). Catalysed by glucose/mannose-6-phosphate isomerase: Q5761_02045, Q5761_07650.
* 2-Deoxy-D-ribose 5-phosphate <=> D-Glyceraldehyde 3-phosphate. 2-Deoxy-D-ribose 5-phosphate <=> D-Glyceraldehyde 3-phosphate + Acetaldehyde (R01066, EC 4.1.2.4). Catalysed by deoxyribose-phosphate aldolase: deoC (Q5761_06315).
* 3-Oxoacyl-[acyl-carrier protein] <=> (3R)-3-Hydroxyacyl-[acyl-carrier protein]. (3R)-3-Hydroxyacyl-[acyl-carrier protein] + NADP+ <=> 3-Oxoacyl-[acyl-carrier protein] + NADPH + H+ (R02767, EC 1.1.1.100). Catalysed by 3-oxoacyl-[acyl-carrier protein] reductase: Q5761_03565, fabG.
* (3R)-3-Hydroxyacyl-[acyl-carrier protein] <=> trans-2,3-Dehydroacyl-[acyl-carrier protein]. (3R)-3-Hydroxyacyl-[acyl-carrier protein] <=> trans-2,3-Dehydroacyl-[acyl-carrier protein] + H2O (R10208, EC 4.2.1.59). Catalysed by 3-hydroxyacyl-[acyl-carrier-protein] dehydratase: fabZ.
* UDP-N-acetylmuramoyl-L-alanine <=> UDP-N-acetylmuramoyl-L-alanyl-D-glutamate. ATP + UDP-N-acetylmuramoyl-L-alanine + D-Glutamate <=> ADP + Orthophosphate + UDP-N-acetylmuramoyl-L-alanyl-D-glutamate (R02783, EC 6.3.2.9). Catalysed by UDP-N-acetylmuramoylalanine--D-glutamate ligase: murD (Q5761_01600).
* UDP-N-acetylmuramoyl-L-alanyl-gamma-D-glutamyl-L-lysine <=> UDPMurNAc(oyl-L-Ala-D-gamma-Glu-L-Lys-D-Ala-D-Ala). ATP + UDP-N-acetylmuramoyl-L-alanyl-gamma-D-glutamyl-L-lysine + D-Alanyl-D-alanine <=> ADP + Orthophosphate + UDPMurNAc(oyl-L-Ala-D-gamma-Glu-L-Lys-D-Ala-D-Ala) (R04573, EC 6.3.2.10). Catalysed by UDP-N-acetylmuramoyl-tripeptide--D-alanyl-D-alanine ligase: murF.
* UDPMurNAc(oyl-L-Ala-D-gamma-Glu-L-Lys-D-Ala-D-Ala) <=> MurAc(oyl-L-Ala-D-gamma-Glu-L-Lys-D-Ala-D-Ala)-diphospho-undecaprenol. UDPMurNAc(oyl-L-Ala-D-gamma-Glu-L-Lys-D-Ala-D-Ala) + di-trans,poly-cis-Undecaprenyl phosphate <=> UMP + MurAc(oyl-L-Ala-D-gamma-Glu-L-Lys-D-Ala-D-Ala)-diphospho-undecaprenol (R05629, EC 2.7.8.13). Catalysed by phospho-N-acetylmuramoyl-pentapeptide-transferase: mraY.
* MurAc(oyl-L-Ala-D-gamma-Glu-L-Lys-D-Ala-D-Ala)-diphospho-undecaprenol <=> Undecaprenyl-diphospho-N-acetylmuramoyl-(N-acetylglucosamine)-L-alanyl-gamma-D-glutamyl-L-lysyl-D-alanyl-D-alanine. MurAc(oyl-L-Ala-D-gamma-Glu-L-Lys-D-Ala-D-Ala)-diphospho-undecaprenol + UDP-N-acetyl-alpha-D-glucosamine <=> Undecaprenyl-diphospho-N-acetylmuramoyl-(N-acetylglucosamine)-L-alanyl-gamma-D-glutamyl-L-lysyl-D-alanyl-D-alanine + UDP (R05662, EC 2.4.1.227). Catalysed by UDP-N-acetylglucosamine--N-acetylmuramyl-(pentapeptide) pyrophosphoryl-undecaprenol N-acetylglucosamine transferase: murG.
* XTP <=> Xanthosine 5'-phosphate. XTP + H2O <=> Xanthosine 5'-phosphate + Diphosphate (R02720, EC 3.6.1.66). Catalysed by XTP/dITP diphosphohydrolase: Q5761_11585.
* Pantetheine <=> Pantetheine 4'-phosphate. ATP + Pantetheine <=> ADP + Pantetheine 4'-phosphate (R02971, EC 2.7.1.33). Catalysed by type III pantothenate kinase: Q5761_00520.
* UDP-N-acetylmuramoyl-L-alanine <=> UDP-N-acetylmuramate. ATP + UDP-N-acetylmuramate + L-Alanine <=> ADP + Orthophosphate + UDP-N-acetylmuramoyl-L-alanine (R03193, EC 6.3.2.8). Catalysed by UDP-N-acetylmuramate--alanine ligase: murC (Q5761_01205).
* O-Acetyl-L-homoserine <=> L-Cystathionine. O-Acetyl-L-homoserine + L-Cysteine <=> L-Cystathionine + Acetate (R03217, EC 2.5.1.48). Catalysed by cystathionine gamma-synthase: Q5761_08215.
* 4-Trimethylammoniobutanal <=> 4-Trimethylammoniobutanoate. 4-Trimethylammoniobutanal + NAD+ + H2O <=> 4-Trimethylammoniobutanoate + NADH + H+ (R03283, EC 1.2.1.3). Catalysed by aldehyde dehydrogenase (NAD+): Q5761_07790.
* 3-Hydroxyphenylacetate <=> 3,4-Dihydroxyphenylacetate. 3-Hydroxyphenylacetate + Oxygen + NADH + H+ <=> 3,4-Dihydroxyphenylacetate + NAD+ + H2O (R03299, EC 1.14.14.9). Catalysed by 4-hydroxyphenylacetate 3-monooxygenase: hpaB.
* 2',3'-Cyclic AMP <=> 3'-AMP. 2',3'-Cyclic AMP + H2O <=> 3'-AMP (R03537, EC 3.1.4.16). Catalysed by 2',3'-cyclic-nucleotide 2'-phosphodiesterase: Q5761_05250.
* 3'-AMP <=> Adenosine. 3'-AMP + H2O <=> Adenosine + Orthophosphate (R01562, EC 3.1.3.6). Catalysed by 5'/3'-nucleotidase: surE.
* 2',3'-Cyclic UMP <=> 3'-UMP. 2',3'-Cyclic UMP + H2O <=> 3'-UMP (R03538, EC 3.1.4.16). Catalysed by 2',3'-cyclic-nucleotide 2'-phosphodiesterase: Q5761_05250.
* 3'-UMP <=> Uridine. 3'-UMP + H2O <=> Uridine + Orthophosphate (R01877, EC 3.1.3.6). Catalysed by 5'/3'-nucleotidase: surE.
* Carbamate <=> Carbamoyl phosphate. ATP + Carbamate <=> ADP + Carbamoyl phosphate (R01395, EC 6.3.5.5). Catalysed by carbamoyl-phosphate synthase large subunit: carB; carbamoyl-phosphate synthase small subunit: carA.
* L-Selenocysteine <=> L-Alanine + Hydrogen selenide. L-Selenocysteine + Reduced acceptor <=> Hydrogen selenide + L-Alanine + Acceptor (R03599, EC 4.4.1.16). Catalysed by cysteine desulfurase / selenocysteine lyase: Q5761_00360.
* Hydrogen selenide <=> Selenophosphoric acid. ATP + Hydrogen selenide + H2O <=> AMP + Selenophosphoric acid + Orthophosphate (R03595, EC 2.7.9.3). Catalysed by selenide, water dikinase: selD (Q5761_03855).
* Selenophosphoric acid <=> L-Selenocysteinyl-tRNA(Sec). L-Seryl-tRNA(Sec) + Selenophosphoric acid <=> L-Selenocysteinyl-tRNA(Sec) + Orthophosphate (R08219, EC 2.9.1.1). Catalysed by L-seryl-tRNA(Ser) seleniumtransferase: selA (Q5761_05660).
* Glutaminyl-tRNA <=> L-Glutamyl-tRNA(Gln). Glutaminyl-tRNA + L-Glutamate + Orthophosphate + ADP <=> L-Glutamyl-tRNA(Gln) + L-Glutamine + ATP + H2O (R03905, EC 6.3.5.7). Catalysed by aspartyl-tRNA(Asn)/glutamyl-tRNA(Gln) amidotransferase subunit A: gatA (Q5761_01350), Q5761_02280; aspartyl-tRNA(Asn)/glutamyl-tRNA(Gln) amidotransferase subunit B: gatB (Q5761_01355); aspartyl-tRNA(Asn)/glutamyl-tRNA(Gln) amidotransferase subunit C: gatC (Q5761_01345).
* 2',3'-Cyclic CMP <=> 3'-CMP. 2',3'-Cyclic CMP + H2O <=> 3'-CMP (R03929, EC 3.1.4.16). Catalysed by 2',3'-cyclic-nucleotide 2'-phosphodiesterase: Q5761_05250.
* 3'-CMP <=> Cytidine. 3'-CMP + H2O <=> Cytidine + Orthophosphate (R02370, EC 3.1.3.6). Catalysed by 5'/3'-nucleotidase: surE.
* 3-Hydroxyisovaleryl-CoA <=> 3-Methylcrotonyl-CoA. 3-Hydroxyisovaleryl-CoA <=> 3-Methylcrotonyl-CoA + H2O (R04137, EC 4.2.1.17). Catalysed by enoyl-CoA hydratase: Q5761_07170.
* (2S,3S)-3-Hydroxy-2-methylbutanoyl-CoA <=> 2-Methylbut-2-enoyl-CoA. (2S,3S)-3-Hydroxy-2-methylbutanoyl-CoA <=> 2-Methylbut-2-enoyl-CoA + H2O (R04204, EC 4.2.1.17). Catalysed by enoyl-CoA hydratase: Q5761_07170.
* 2-Methylbut-2-enoyl-CoA <=> (S)-2-Methylbutanoyl-CoA. (S)-2-Methylbutanoyl-CoA + Acceptor <=> 2-Methylbut-2-enoyl-CoA + Reduced acceptor (R03172, EC 1.3.8.1, 1.3.8.7). Catalysed by butyryl-CoA dehydrogenase: Q5761_06425; acyl-CoA dehydrogenase: Q5761_09410.
* 5-Hydroxyindoleacetaldehyde <=> 5-Hydroxyindoleacetate. 5-Hydroxyindoleacetaldehyde + NAD+ + H2O <=> 5-Hydroxyindoleacetate + H+ + NADH (R04903, EC 1.2.1.3). Catalysed by aldehyde dehydrogenase (NAD+): Q5761_07790.
* L-Selenocysteine <=> L-Selenocystathionine. O-Phosphorylhomoserine + L-Selenocysteine <=> L-Selenocystathionine + Orthophosphate (R04944, EC 2.5.1.48). Catalysed by cystathionine gamma-synthase: Q5761_08215.
* Selenohomocysteine <=> L-Selenomethionine. Selenohomocysteine + 5-Methyltetrahydropteroyltri-L-glutamate <=> L-Selenomethionine + Tetrahydropteroyltri-L-glutamate (R09365, EC 2.1.1.13, 2.1.1.14). Catalysed by 5-methyltetrahydropteroyltriglutamate--homocysteine methyltransferase: metE; methionine synthase / methylenetetrahydrofolate reductase (NADH): Q5761_08210.
* L-Selenomethionine <=> Selenomethionyl-tRNA(Met). ATP + L-Selenomethionine + tRNA(Met) <=> AMP + Diphosphate + Selenomethionyl-tRNA(Met) (R04773, EC 6.1.1.10). Catalysed by methionyl-tRNA synthetase: metG (Q5761_00185).
* L-Selenocysteine <=> L-Selenocystathionine. O-Succinyl-L-homoserine + L-Selenocysteine <=> L-Selenocystathionine + Succinate (R04946, EC 2.5.1.48). Catalysed by cystathionine gamma-synthase: Q5761_08215.
* 2',3'-Cyclic GMP <=> Guanosine 3'-phosphate. 2',3'-Cyclic GMP + H2O <=> Guanosine 3'-phosphate (R05135, EC 3.1.4.16). Catalysed by 2',3'-cyclic-nucleotide 2'-phosphodiesterase: Q5761_05250.
* Guanosine 3'-phosphate <=> Guanosine. Guanosine 3'-phosphate + H2O <=> Guanosine + Orthophosphate (R02148, EC 3.1.3.6). Catalysed by 5'/3'-nucleotidase: surE.
* trans-3-Chloroacrylic acid <=> trans-3-Chloroallyl aldehyde. trans-3-Chloroallyl aldehyde + H2O <=> trans-3-Chloroacrylic acid + 2 H+ (R05237, EC 1.2.1.3). Catalysed by aldehyde dehydrogenase (NAD+): Q5761_07790.
* trans-3-Chloroallyl aldehyde <=> trans-3-Chloro-2-propene-1-ol. trans-3-Chloro-2-propene-1-ol + NAD+ <=> trans-3-Chloroallyl aldehyde + NADH + H+ (R05233, EC 1.1.1.1). Catalysed by alcohol dehydrogenase: Q5761_09255; alcohol dehydrogenase, propanol-preferring: Q5761_11025.
* cis-3-Chloroacrylic acid <=> cis-3-Chloroallyl aldehyde. cis-3-Chloroallyl aldehyde + H2O <=> cis-3-Chloroacrylic acid + 2 H+ (R05238, EC 1.2.1.3). Catalysed by aldehyde dehydrogenase (NAD+): Q5761_07790.
* cis-3-Chloroallyl aldehyde <=> cis-3-Chloro-2-propene-1-ol. cis-3-Chloro-2-propene-1-ol + NAD+ <=> cis-3-Chloroallyl aldehyde + NADH + H+ (R05234, EC 1.1.1.1). Catalysed by alcohol dehydrogenase: Q5761_09255; alcohol dehydrogenase, propanol-preferring: Q5761_11025.
* Chloroacetic acid <=> Chloroacetaldehyde. Chloroacetaldehyde + NAD+ + H2O <=> Chloroacetic acid + NADH + H+ (R05286, EC 1.2.1.3). Catalysed by aldehyde dehydrogenase (NAD+): Q5761_07790.
* 4-Chlorocatechol <=> 5-Chloro-2-hydroxymuconic semialdehyde. 4-Chlorocatechol + Oxygen <=> 5-Chloro-2-hydroxymuconic semialdehyde (R05406, EC 1.13.11.2). Catalysed by catechol 2,3-dioxygenase: Q5761_01775.
* D-Sorbitol <=> Sorbitol 6-phosphate. Protein N(pi)-phospho-L-histidine + D-Sorbitol <=> Protein histidine + Sorbitol 6-phosphate (R05820, EC 2.7.1.198). Catalysed by glucitol/sorbitol PTS system EIIA component: Q5761_09320; glucitol/sorbitol PTS system EIIB component: Q5761_09315.
* L-Allothreonine <=> Glycine. L-Allothreonine <=> Glycine + Acetaldehyde (R06171, EC 4.1.2.48). Catalysed by threonine aldolase: Q5761_06330.
* (S)-2-Aminobutanoate <=> 2-Oxobutanoate. (S)-2-Aminobutanoate + 2-Oxoglutarate <=> 2-Oxobutanoate + L-Glutamate (R10991, EC 2.6.1.42). Catalysed by branched-chain amino acid aminotransferase: ilvE.
* Acyl-[acyl-carrier protein] <=> Acyl phosphate. Acyl-[acyl-carrier protein] + Orthophosphate <=> Acyl phosphate + Acyl-carrier protein (R12240, EC 2.3.1.274). Catalysed by phosphate acyltransferase: plsX (Q5761_04640).
* Acyl-[acyl-carrier protein] + Malonyl-[acyl-carrier protein] <=> 3-Oxoacyl-[acyl-carrier protein] + CO2 + Acyl-carrier protein (R02768, EC 2.3.1.179). Catalysed by 3-oxoacyl-[acyl-carrier-protein] synthase II: fabF.

Other genes on the map:
* atpB (Q5761_00650): F-type H+-transporting ATPase subunit a [K02108]
* atpF (Q5761_00660): F-type H+-transporting ATPase subunit b [K02109]
* atpA (Q5761_00670): F0F1 ATP synthase subunit alpha [K02111; EC 7.1.2.2, 7.2.2.1]
* atpD (Q5761_00680): F0F1 ATP synthase subunit beta [K02112; EC 7.1.2.2, 7.2.2.1]
* atpH (Q5761_00665): F-type H+-transporting ATPase subunit delta [K02113]
* atpG (Q5761_00675): F-type H+-transporting ATPase subunit gamma [K02115]
* Q5761_01140: cbb3-type cytochrome c oxidase subunit I [K02274; EC 7.1.1.9]
* Q5761_01890: cbb3-type cytochrome c oxidase subunit I [K02274; EC 7.1.1.9]
* Q5761_01135: cytochrome c oxidase subunit II [K02275; EC 7.1.1.9]
* coxB (Q5761_01885): cytochrome c oxidase subunit II [K02275; EC 7.1.1.9]
* Q5761_01895: cytochrome c oxidase subunit 3 [K02276; EC 7.1.1.9]
* Q5761_01900: cytochrome c oxidase subunit 3 [K02276; EC 7.1.1.9]
* Q5761_01905: cytochrome C oxidase subunit IV family protein [K02277; EC 7.1.1.9]
* Q5761_02795: glucosamine-6-phosphate deaminase [K02564; EC 3.5.99.6]
* extP (Q5761_01475): cytochrome b6 [K02635]
* Q5761_10390: NAD(P)/FAD-dependent oxidoreductase [K03885; EC 1.6.5.9]
* Q5761_04130: PBP1A family penicillin-binding protein [K05366; EC 2.4.99.28, 3.4.16.4]
* mrdA (Q5761_11445): penicillin-binding protein 2 [K05515; EC 3.4.16.4]
* Q5761_05165: D-alanyl-D-alanine carboxypeptidase family protein [K07258; EC 3.4.16.4]
* Q5761_05180: D-alanyl-D-alanine carboxypeptidase family protein [K07258; EC 3.4.16.4]
* Q5761_05655: D-alanyl-D-alanine carboxypeptidase family protein [K07258; EC 3.4.16.4]
* Q5761_06580: D-alanyl-D-alanine carboxypeptidase family protein [K07258; EC 3.4.16.4]
* Q5761_03710: DoxX family membrane protein [K16937; EC 1.8.5.2]
* Q5761_07715: DoxX family membrane protein [K16937; EC 1.8.5.2]

The pathway described above: Metabolic pathways - Thermaerobacter composti
KEGG pathway tcp01100

Modules complete in this genome:
* Lysine biosynthesis, DAP aminotransferase pathway, aspartate => lysine (M00527)
* Valine/isoleucine biosynthesis, pyruvate => valine / 2-oxobutanoate => isoleucine (M00019)
* Cysteine biosynthesis, serine => cysteine (M00021)
* Ornithine biosynthesis, glutamate => ornithine (M00028)
* Adenine ribonucleotide biosynthesis, IMP => ADP,ATP (M00049)
* Guanine ribonucleotide biosynthesis, IMP => GDP,GTP (M00050)
* Pyrimidine ribonucleotide biosynthesis, UMP => UDP/UTP,CDP/CTP (M00052)
* Deoxyribonucleotide biosynthesis, ADP/GDP/CDP/UDP => dATP/dGTP/dCTP/dUTP (M00053)
* beta-Oxidation, acyl-CoA synthesis (M00086)
* Polyamine biosynthesis, arginine => agmatine => putrescine => spermidine (M00133)
* Succinate dehydrogenase, prokaryotes (M00149)
* Citrate cycle, first carbon oxidation, oxaloacetate => 2-oxoglutarate (M00010)
* Citrate cycle, second carbon oxidation, 2-oxoglutarate => oxaloacetate (M00011)
* Glyoxylate cycle (M00012)
* Glycolysis, core module involving three-carbon compounds (M00002)
* Gluconeogenesis, oxaloacetate => fructose-6P (M00003)
* PRPP biosynthesis, ribose-5P => PRPP (M00005)
* Glycolysis (Embden-Meyerhof pathway), glucose => pyruvate (M00001)
* Pantothenate biosynthesis, valine/L-aspartate => pantothenate (M00119)
* Citrate cycle (TCA cycle, Krebs cycle) (M00009)
* Threonine biosynthesis, aspartate => homoserine => threonine (M00018)
* Coenzyme A biosynthesis, pantothenate => CoA (M00120)
* Cytochrome c oxidase, prokaryotes (M00155)
* Glycine cleavage system (M00621)
* Isoleucine biosynthesis, threonine => 2-oxobutanoate => isoleucine (M00570)
* F-type ATPase, prokaryotes and chloroplasts (M00157)
* Leucine biosynthesis, 2-oxoisovalerate => 2-oxoisocaproate (M00432)
* Fatty acid biosynthesis, elongation (M00083)
* CAM (Crassulacean acid metabolism), dark (M00168)
* Pyruvate oxidation, pyruvate => acetyl-CoA (M00307)
* beta-Oxidation (M00087)
* Arginine biosynthesis, ornithine => arginine (M00844)
* Lipoic acid biosynthesis, plants and bacteria, octanoyl-ACP => dihydrolipoyl-E2/H (M00881)
* Proline degradation, proline => glutamate (M00970)
* Heme biosynthesis, bacteria, glutamyl-tRNA => coproporphyrin III => heme (M00926)
* UDP-GlcNAc biosynthesis, prokaryotes, Fru-6P => UDP-GlcNAc (M00909)
* Pyridoxal phosphate biosynthesis, R5P + glyceraldehyde-3P + glutamine => pyridoxal-P (M00916)
* Thiamine salvage pathway, HMP/HET => TMP (M00899)
* UDP-MurNAc biosynthesis, Fru-6P => UDP-MurNAc (M00995)
* UDP-GlcA/GalA biosynthesis, UDP-Glc => UDP-GlcA => UDP-GalA (M00999)
* UDP-ManNAcA biosynthesis, UDP-GlcNAc => UDP-ManNAcA (M01014)
* Methylcitrate cycle (M00982)
* Sulfur reduction, sulfur => sulfide (M00986)
